One subsystem of Lactobacillus rhamnosus strain Lrh15 (Tjmoutinho/Lactobacillus), a genome-scale metabolic model of Lacticaseibacillus rhamnosus: 3 reactions and 5 genes.
The model file names no subsystems; reactions are grouped by the subsystem or pathway that their identifiers have in BiGG, VMH, KEGG or MetaCyc, so a group may be only a fragment of its pathway.

reaction | equation | compartment | EC | gene rule | PMID
glycerol:NAD+ 2-oxidoreductase | NAD + Glycerol <-> NADH + H+ + Glycerone | cytosol | 1.1.1.6 | 47715_._147_._peg_._2034 or 47715_._147_._peg_._2034 | -
ATP:glycerol 3-phosphotransferase | ATP + Glycerol <-> ADP + H+ + Glycerol-3-phosphate | cytosol | 2.7.1.30 | 47715_._147_._peg_._1371 or 47715_._147_._peg_._316 | -
Glycerol:NAD+ oxidoreductase | NAD + Glycerol <-> NADH + H+ + D-Glyceraldehyde | cytosol | 1.1.1.-, 1.1.1.1, 1.1.1.21 | 47715_._147_._peg_._1348 or 47715_._147_._peg_._1727 | -

Genes: 47715_._147_._peg_._2034, 47715_._147_._peg_._1371, 47715_._147_._peg_._316, 47715_._147_._peg_._1348, 47715_._147_._peg_._1727

Subsystem: Glycerolipid metabolism